RA11 (SystemsBioinformatics/pub-data): L-methionine biosynthesis I
Organism: Pseudomonas putida KT2440
3 reactions and 3 genes.

reaction | equation | compartment | EC | gene rule | PMID
RXN-15131: cystathionine beta-lyase;L-cystathione beta-lyase;cystathionine-beta-lyase | L-cystathionine => 2-aminoprop-2-enoate + L-homocysteine + H+ | system | - | PP_4348 | -
HOMOCYSMETB12-RXN: methionine synthase;cob(I)alamin-dependent methionine synthase | 5-METHYL-THF-GLU-N + L-homocysteine => L-methionine + H4PteGlun | system | 2.1.1.13 | PP_2375 | -
HOMOCYSMET-RXN: methionine synthase;cobalamin-independent methionine synthase;5-methyltetrahydropteroyltriglutamate:homocysteine S-methyltransferase;homocysteine methyltransferase;cobalamin-independent homocysteine transmethylase | N5-methyltetrahydropteroyl tri-L-glutamate + L-homocysteine <=> tetrahydropteroyl tri-L-glutamate + L-methionine | system | 2.1.1.14 | PP_4637 | -

Genes: PP_2375, PP_4637, PP_4348